Pentose phosphate pathway in Streptococcus pneumoniae TCH8431/19A
Subsystem of 525381.4 (emmamglass/Bacterial_Pathogens_GENRE_Database), a genome-scale metabolic model of Streptococcus pneumoniae TCH8431/19A. It holds 18 reactions and 27 genes.
The model file names no subsystems; reactions are grouped by the subsystem or pathway that their identifiers have in BiGG, VMH, KEGG or MetaCyc, so a group may be only a fragment of its pathway.
Gene identifiers with a prefix, such as snt:SPT_1172, appear to be sequence matches in KEGG and can belong to other species.

1. ATP:(R)-glycerate 2-phosphotransferase (rxn27876_c), EC 2.7.1.-, 2.7.1.165, 2.7.1.31
   Glycerate + ATP <=> 2-Phospho-D-glycerate + ADP + H+  (cytosol)
   Genes: snt:SPT_1172

2. Ribokinase (rxn33469_c), EC 2.7.1.15
   D-Ribose + ATP <=> ADP + H+ + ribose-5-phosphate  (cytosol)
   Genes: pvl:AOB99_08105 or mbj:KQ51_01759

3. 5-phosphoribose pyrophosphorylase (rxn38273_c), EC 2.7.6.1
   ATP + ribose-5-phosphate <=> AMP + H+ + PRPP  (cytosol)
   Genes: spn:SP_1095 or spn:SP_0027

4. 5-phosphoribose isomerase (rxn38284_c), EC 5.3.1.6
   ribose-5-phosphate <=> D-Ribulose5-phosphate  (cytosol)
   Genes: xtn:FD63_00350 or spd:SPD_0723

5. Erythrose-4-Phosphate Epimerase (rxn28146_c), EC 5.1.3.1
   D-Ribulose5-phosphate <=> D-Xylulose5-phosphate  (cytosol)
   Genes: snt:SPT_1962

6. Transketolase (rxn34273_c), EC 2.2.1.1
   D-Xylulose5-phosphate + alpha-D-Ribose 5-phosphate <=> Glyceraldehyde3-phosphate + Sedoheptulose7-phosphate  (cytosol)
   Genes: snc:HMPREF0837_11853 or snv:SPNINV200_18440 or snc:HMPREF0837_11854 or apv:Apar_0129 or snt:SPT_2139 or sjj:SPJ_2153

7. D-Fructose 6-phosphate:D-glyceraldehyde-3-phosphate glycolaldehyde transferase (rxn27536_c), EC 2.2.1.1
   D-Xylulose5-phosphate + D-Erythrose4-phosphate <=> 6-O-phosphonato-beta-D-fructofuranose + Glyceraldehyde3-phosphate  (cytosol)
   Genes: snc:HMPREF0837_11853 or snv:SPNINV200_18440 or snc:HMPREF0837_11854 or apv:Apar_0129 or snt:SPT_2139 or sjj:SPJ_2153

8. 2-Dehydro-3-Deoxy-D-Gluconate-6-Phosphate D-Glyceraldehyde-3-Phosphate-Lyase (rxn03884_c), EC 4.1.2.-, 4.1.2.14
   2-Keto-3-deoxy-6-phosphogluconate <=> Pyruvate + Glyceraldehyde3-phosphate  (cytosol)
   Genes: spn:SP_0317

9. Transaldolase (rxn33318_c), EC 2.2.1.2
   Glyceraldehyde3-phosphate + Sedoheptulose7-phosphate <=> D-fructose-6-phosphate + D-Erythrose4-phosphate  (cytosol)
   Genes: stk:STP_1557

10. 2-Deoxy-D-Ribose-5-Phosphate Acetaldehyde-Lyase (D-Glyceraldehyde-3-Phosphate-Forming) (rxn00784_c), EC 4.1.2.4
   deoxyribose-5-phosphate <=> Acetaldehyde + Glyceraldehyde3-phosphate  (cytosol)
   Genes: snt:SPT_1360

11. D-Arabino-Hex-3-Ulose-6-Phosphate Isomerase (rxn16622_c), EC 5.3.1.27
   D-arabino-6-Phospho-hex-3-ulose <=> 6-O-phosphonato-beta-D-fructofuranose  (cytosol)
   Genes: erb:A4V01_19470

12. Phosphogluconate Dehydrogenase (Decarboxylating) (rxn38009_c), EC 1.1.1.351, 1.1.1.44
   6-Phospho-D-gluconate + NADP <=> NADPH + CO2 + D-Ribulose5-phosphate  (cytosol)
   Genes: snt:SPT_0418 or snu:SPNA45_01674

13. 6-phosphoglucose dehydrogenase (rxn38115_c), EC 1.1.1.49
   NADP + beta-D-Glucose 6-phosphate <=> NADPH + H+ + 6-phospho-D-glucono-1-5-lactone  (cytosol)
   Genes: snt:SPT_0986

14. 6-Phosphogluconolactonase (rxn19018_c), EC 3.1.1.31
   6-phospho-D-glucono-1-5-lactone + H2O <=> H+ + 6-Phospho-D-gluconate  (cytosol)
   Genes: snt:SPT_1442 or scc:Spico_0154

15. Phosphoglucomutase (rxn34262_c), EC 5.4.2.2, 5.4.2.7
   Ribose 1-phosphate <=> alpha-D-Ribose 5-phosphate  (cytosol)
   Genes: sjj:SPJ_0767 or salx:SALLE_v1c03860 or sjj:SPJ_1399

16. 2-Deoxy-D-ribose 1-phosphate 1,5-phosphomutase (rxn01986_c), EC 5.4.2.7
   deoxyribose-1-phosphate <=> deoxyribose-5-phosphate  (cytosol)
   Genes: sjj:SPJ_0767

17. Deoxyribokinase (rxn01987_c), EC 2.7.1.15
   deoxyribose-5-phosphate + ADP + H+ <=> Thyminose + ATP  (cytosol)
   Genes: pvl:AOB99_08105 or mbj:KQ51_01759

18. ATP:2-dehydro-3-deoxy-D-gluconate 6-phosphotransferase (rxn15220_c), EC 2.7.1.45
   ATP + 2-keto-3-deoxygluconate <=> 2-Dehydro-3-deoxy-D-galactonate 6-phosphate + ADP + H+  (cytosol)
   Genes: sjj:SPJ_0313